KBase model GCF_000146505.1: Alanine, aspartate and glutamate metabolism
Organism: Fibrobacter succinogenes subsp. succinogenes S85
12 reactions and 17 genes.
The model file names no subsystems; reactions are grouped by the subsystem or pathway that their identifiers have in BiGG, VMH, KEGG or MetaCyc, so a group may be only a fragment of its pathway.

- Pyruvate + Glycine → L-Alanine + Glyoxalate in the cytosol. L-Alanine:glyoxylate aminotransferase (EC 2.6.1.44), no gene assigned.
- H2O + O2 + L-Aspartate → NH3 + H2O2 + Oxaloacetate in the cytosol. L-Aspartic acid:oxygen oxidoreductase (deaminating) (EC 1.4.3.16, 1.4.3.2), encoded by FSU_RS00060.
- 2-Oxoglutarate + L-Aspartate ⇌ L-Glutamate + Oxaloacetate in the cytosol. L-Aspartate:2-oxoglutarate aminotransferase (EC 2.6.1.1), encoded by FSU_RS05165 and FSU_RS02470 and FSU_RS14145 and FSU_RS13690.
- L-Glutamine + D-fructose-6-phosphate ⇌ L-Glutamate + D-Glucosamine phosphate in the cytosol. L-glutamine:D-fructose-6-phosphate isomerase (deaminating) (EC 2.6.1.16), encoded by FSU_RS06260.
- ATP + NH3 + L-Glutamate → ADP + Phosphate + L-Glutamine + H+ in the cytosol. L-Glutamate:ammonia ligase (ADP-forming) (EC 6.3.1.2), encoded by FSU_RS11000 and FSU_RS07490.
- H2O + L-Glutamine → NH3 + L-Glutamate in the cytosol. L-Glutamine amidohydrolase (EC 3.5.1.2, 3.5.1.38, 6.3.5.4), encoded by FSU_RS11015 and FSU_RS00020.
- H2O + NADP + L-Glutamate ⇌ NADPH + NH3 + 2-Oxoglutarate + H+ in the cytosol. L-Glutamate:NADP+ oxidoreductase (deaminating) (EC 1.4.1.3, 1.4.1.4), encoded by FSU_RS00325.
- NADP + 2 L-Glutamate ⇌ NADPH + 2-Oxoglutarate + L-Glutamine + H+ in the cytosol. L-Glutamate:NADP+ oxidoreductase (transaminating) (EC 1.4.1.13), encoded by FSU_RS11010 and FSU_RS06385 and FSU_RS11005.
- H2O + ATP + L-Aspartate + L-Glutamine → PPi + AMP + L-Glutamate + 2 H+ + L-Asparagine in the cytosol. L-aspartate:L-glutamine amido-ligase (AMP-forming) (EC 6.3.5.4), no gene assigned.
- H2O + L-Asparagine → NH3 + L-Aspartate in the cytosol. L-Asparagine amidohydrolase (EC 3.5.1.1, 3.5.1.38), encoded by FSU_RS04815.
- ATP + L-Aspartate + Citrulline ⇌ PPi + AMP + 2 H+ + L-Argininosuccinate in the cytosol. L-Citrulline:L-aspartate ligase (AMP-forming) (EC 6.3.4.5), encoded by FSU_RS05065.
- L-Argininosuccinate ⇌ L-Arginine + Fumarate in the cytosol. 2-(Nomega-L-arginino)succinate arginine-lyase (fumarate-forming) (EC 4.3.2.1), encoded by FSU_RS01345.